Organism: Saccharomyces cerevisiae
Category: Metabolite Pathway / Metabolic

Description:
The biosynthesis of cardiolipin (CL) begins in the endoplasmic reticulum. Glycerone phosphate interacts with an NADPH resulting in the release of NADP and glycerol 3-phosphate. Glycerol 3-phosphate reacts with glycerol-3-phosphate O-acyltransferase resulting in the release of 1-acyl-sn-glycerol 3-phosphate (lysophosphatidic acid or LysoPA). The resulting compound reacts with an acyl-CoA via lysophosphatidate acyltransferase, resulting in the release of a phosphatidic acid (PA or 1,2-diacyl-sn-glycerol 3-phosphate). Phosphatidic acid is transported to the mitochondrial outer membrane. Once in, it gets transported into the mitochondrial inner membrane. The phosphatidic acid reacts with cytidine triphosphate through a phosphatidate cytidyltransferase resulting in the release of a CDP-diacylglycerol (CDP-DG). The resulting compound reacts with a glycerol 3-phosphate through a CDP-diacylglycerol-glycerol-3-phosphate 3-phosphatidyltransferase resulting in the release of cytidine monophosphate and phosphatidylglycerophosphate (PGP). PGP reacts with phosphatidylglycerophosphatase GEP4 resulting in the release of phosphatidylglycerol (PG). PG reacts with a CDP-DG through a cardiolipin synthase resulting in the release of CL and cytidine monophosphate. Cardiolipin remodelling begins with the removal of an acyl chain to form 1-monolysocardiolipin (1-MLCL) via the lipase Cld1p. This is followed by the enzyme Taz1p transferring an acyl chain from a phospholipid (e.g. phosphatidylcholine) to reform cardiolipin.

Reactions:
1. Hydrogen Ion + Glycerone phosphate + NADPH => NADP + Glycerol 3-phosphate
2. (2E)-Hexadecenoyl-CoA + Glycerol 3-phosphate => Coenzyme A + 1-palmitoylglycerol 3-phosphate; catalysed by Glycerol-3-phosphate O-acyltransferase (GPT2, SCT1)
3. Palmityl-CoA + 1-palmitoylglycerol 3-phosphate => Coenzyme A + PA(10:0/15:0); catalysed by oleoyl-CoA: lysophosphatidate acyltransferase (LOA1, ALE1, TGL4, SLC1, TGL5)
4. Transport: PA(10:0/15:0) [Endoplasmic Reticulum] => PA(10:0/15:0) [Mitochondrial Outer Membrane]; transporter: ERMES COMPLEX (MMM1, MDM12, MDM10, MDM34)
5. Transport: PA(10:0/15:0) [Mitochondrial Outer Membrane] => PA(10:0/15:0) [Inner Membrane]; transporter: Ups1/Mdm35p heterodimer (UPS1, MDM35)
6. PA(10:0/15:0) + Cytidine triphosphate + Hydrogen Ion => CDP-DG(10:0/15:0) + Pyrophosphate; catalysed by Phosphatidate cytidylyltransferase (CDS1, TAM41); EC 2.7.7.41
7. CDP-DG(10:0/15:0) + Glycerol 3-phosphate => Cytidine monophosphate + PGP(16:0/16:0) + Hydrogen Ion; catalysed by CDP-diacylglycerol--glycerol-3-phosphate 3-phosphatidyltransferase (PGS1); EC 2.7.8.5
8. Water + PGP(16:0/16:0) => PG(16:0/16:0) + Phosphate; catalysed by Phosphatidylglycerophosphatase GEP4, mitochondrial (GEP4); EC 3.1.3.27
9. PG(16:0/16:0) + CDP-DG(18:1(11Z)/25:1(9Z)) => Cytidine monophosphate + Hydrogen Ion + CL(10:0/15:0/18:1(11Z)/25:1(9Z)); catalysed by Cardiolipin synthase (CMP-forming) (CRD1); EC 2.7.8.41
10. CL(10:0/15:0/18:1(11Z)/25:1(9Z)) => CL(10:0/15:0/18:1(11Z)/25:1(9Z)) (the change is not specified)
11. CL(10:0/15:0/18:1(11Z)/25:1(9Z)) => 1-MLCL(0:0/16:0/16:0/16:0); catalysed by lipase Cldp1 (CENPK1137D_3078)
12. 1-MLCL(0:0/16:0/16:0/16:0) => 2-MLCL(16:0/16:0/16:0/0:0)
13. 2-MLCL(16:0/16:0/16:0/0:0) => 2-MLCL(16:0/16:0/16:0/0:0) (the change is not specified)
14. 2-MLCL(16:0/16:0/16:0/0:0) => CL(10:0/15:0/18:1(11Z)/25:1(9Z)); catalysed by transacylase Taz1p (CENPK1137D_1833)

Proteins:
Glycerol-3-phosphate O-acyltransferase 2 (GPT2, P36148); Glycerol-3-phosphate O-acyltransferase 1 (SCT1, P32784); acyl-CoA:lyso-phospholipid acyltransferase (ALE1, Q08548); Probable 1-acyl-sn-glycerol-3-phosphate acyltransferase (SLC1, P33333); Lipase 4 (TGL4, P36165); Lysophosphatidic acid:oleoyl-CoA acyltransferase 1 (LOA1, Q06508); Lipase 5 (TGL5, Q12043); CDP-diacylglycerol--glycerol-3-phosphate 3-phosphatidyltransferase (PGS1, P25578); Phosphatidate cytidylyltransferase, mitochondrial (TAM41, P53230); Phosphatidylglycerophosphatase GEP4, mitochondrial (GEP4, P38812); Protein UPS1, mitochondrial (UPS1, Q05776); Mitochondrial distribution and morphology protein 34 (MDM34, P53083); Phosphatidate cytidylyltransferase (CDS1, P38221); Mitochondrial distribution and morphology protein 35 (MDM35, O60200); Maintenance of mitochondrial morphology protein 1 (MMM1, P41800); Mitochondrial distribution and morphology protein 10 (MDM10, P18409); Mitochondrial distribution and morphology protein 12 (MDM12, Q92328); Cardiolipin synthase (CMP-forming) (CRD1, Q07560); lipase Cldp1 (CENPK1137D_3078, N1P9W4); transacylase Taz1p (CENPK1137D_1833, N1NWI7)

Metabolites:
(2E)-Hexadecenoyl-CoA; 1-MLCL(0:0/16:0/16:0/16:0); 1-palmitoylglycerol 3-phosphate; 2-MLCL(16:0/16:0/16:0/0:0); CDP-DG(10:0/15:0); CDP-DG(18:1(11Z)/25:1(9Z)); CL(10:0/15:0/18:1(11Z)/25:1(9Z)); Coenzyme A; Cytidine monophosphate; Cytidine triphosphate; Glycerol 3-phosphate; Glycerone phosphate; Hydrogen Ion; NADP; NADPH; PA(10:0/15:0); PG(16:0/16:0); PGP(16:0/16:0); Palmityl-CoA; Phosphate; Pyrophosphate; Water

References:
PMID 8196651, PMID 7961476, PMID 15210723, PMID 7476212, PMID 8789261, PMID 9169874, PMID 11544256, PMID 8196765, PMID 24374639, PMID 7608137, PMID 1332308, PMID 8972579, PMID 8203164

Pathway: Cardiolipin Biosynthesis CL(10:0/15:0/18:1(11Z)/25:1(9Z)) (SMP0004044, PW004842)